One subsystem of blankName (saracardoso/Metabolic_Models), a genome-scale metabolic model of Homo sapiens: 455 reactions and 65 genes (part 3 of 3).

reaction | equation | compartment | EC | gene rule | PMID
RE3121R | H+ + NADPH + 3-oxo-docosa-7,10,13,16,19-all-cis-pentaenoyl-CoA ⇌ NADP+ + 3(S)-hydroxy-docosa-7,10,13,16,19-all-cis-pentaenoyl-CoA | endoplasmic reticulum | 6.2.1.24 | ELOVL1 | 10970790
RE3122R | 3(S)-hydroxy-docosa-7,10,13,16,19-all-cis-pentaenoyl-CoA ⇌ H2O + 2-trans-7,10,13,16,19-all-cis-docosahexaenoyl-CoA | endoplasmic reticulum | 1.2.1.48 | ELOVL1 | 10970790
RE3119R | H+ + NADPH + 2-trans-7,10,13,16,19-all-cis-docosahexaenoyl-CoA ⇌ (7Z,10Z,13Z,16Z,19Z)-docosapentaenoyl-CoA + NADP+ | endoplasmic reticulum | 1.14.11.18 | ELOVL1 | 10970790
RE3147C | (4Z,7Z,10Z,13Z,16Z,19Z)-docosahexaenoyl-CoA + 3 H+ + NADPH ⇌ (7Z,10Z,13Z,16Z)-docosatetraenoyl-CoA + NADP+ | cytosol | - | - | 10970790
RE3148C | (7Z,10Z,13Z,16Z)-docosatetraenoyl-CoA + malonyl-CoA → 3-oxo-tetracosa-9,12,15,18,21-all-cis-pentaenoyl-CoA + CO2 + CoA + H+ | cytosol | - | ELOVL5 or ELOVL4 or ELOVL6 or ELOVL2 | 10970790
RE3147R | (4Z,7Z,10Z,13Z,16Z,19Z)-docosahexaenoyl-CoA + 3 H+ + NADPH ⇌ (7Z,10Z,13Z,16Z)-docosatetraenoyl-CoA + NADP+ | endoplasmic reticulum | - | ELOVL1 | 10970790
RE3161R | H+ + linoleoyl-CoA + malonyl-CoA → CO2 + CoA + 3-oxoeicosa-cis,cis-11,14-dienoyl-CoA | endoplasmic reticulum | - | ELOVL5 or ELOVL1 or ELOVL6 or ELOVL2 | 10970790
RE3162R | H+ + NADPH + 3-oxoeicosa-cis,cis-11,14-dienoyl-CoA ⇌ NADP+ + (3S)-hydroxy-eicosa-cis,cis-11,14-dienoyl-CoA | endoplasmic reticulum | - | ELOVL1 | 10970790
RE3163R | (3S)-hydroxy-eicosa-cis,cis-11,14-dienoyl-CoA ⇌ H2O + trans,cis,cis-2,11,14-eicosatrienoyl-CoA | endoplasmic reticulum | - | ELOVL1 | 10970790
RE3164R | H+ + NADPH + trans,cis,cis-2,11,14-eicosatrienoyl-CoA ⇌ (11Z,14Z)-eicosadienoyl-CoA + NADP+ | endoplasmic reticulum | - | ELOVL1 | 10970790
RE3165R | dihomo-gamma-linolenoyl-CoA + H+ + malonyl-CoA → CO2 + CoA + 3-oxo-docosa-cis,cis,cis-10,13,16-trienoyl-CoA | endoplasmic reticulum | - | ELOVL5 or ELOVL1 or ELOVL6 or ELOVL2 | 10970790
RE3166R | H+ + NADPH + 3-oxo-docosa-cis,cis,cis-10,13,16-trienoyl-CoA ⇌ NADP+ + 3(S)-hydroxy-10,13,16-all-cis-docosatrienoyl-CoA | endoplasmic reticulum | 6.2.1.3 | ELOVL1 | 10970790
RE3167R | 3(S)-hydroxy-10,13,16-all-cis-docosatrienoyl-CoA ⇌ H2O + trans,cis,cis,cis-2,10,13,16-docosatetraenoyl-CoA | endoplasmic reticulum | 1.3.1.70 | ELOVL1 | 10970790
RE3168R | H+ + NADPH + trans,cis,cis,cis-2,10,13,16-docosatetraenoyl-CoA ⇌ 10,13,16-docosatrienoyl-CoA + NADP+ | endoplasmic reticulum | 2.3.1.16 | ELOVL1 | 10970790
Transport of 2-Methylcrotonoyl Coenzyme A into Cytosol | tiglyl-CoA [mitochondria] ⇌ tiglyl-CoA [cytosol] | several | - | DBI | 20511713, 11859412, 16908521, 8001684
Transport of (R)-3-Hydroxybutanoyl Coenzyme A into Cytosol | (R)-3-hydroxybutanoyl-CoA [mitochondria] ⇌ (R)-3-hydroxybutanoyl-CoA [cytosol] | several | - | DBI | 20511713, 11859412, 16908521, 8001684
Transport of Decenoyl Carnitine into Extra Cellular Space | Decenoyl Carnitine [cytosol] → Decenoyl Carnitine [extracellular] | several | - | - | 19720082 Closed in the default model.
Transport of Butyryl Carnitine into the Extra Cellular Space | O-butanoylcarnitine [cytosol] → O-butanoylcarnitine [extracellular] | several | 1.1.1.62 | - | 19720082 Closed in the default model.
Transport of Octenoyl Carnitine into the Extra Cellular Space | Octenoyl Carnitine [cytosol] → Octenoyl Carnitine [extracellular] | several | - | - | 12828998 Closed in the default model.
Transport of Octanoyl Carnitine into the Extra Cellular Space | L-octanoylcarnitine [cytosol] → L-octanoylcarnitine [extracellular] | several | - | - | 19720082 Closed in the default model.
Transport of Decanoate (N-C10:0) into the E.R. by Diffusion | decanoic acid [cytosol] ⇌ decanoic acid [endoplasmic reticulum] | several | - | - | 20086080, 16829065, 19801636, 10446294
Fatty Acid Omega Oxidation (Mc10->W-Ohmc10), Endoplasmatic Reticulum | H+ + NADPH + O2 + decanoic acid → H2O + NADP+ + W-Hydroxydecanoicacid | endoplasmic reticulum | - | CYP4F2 and CYP4F3 | -
Transport of W-Hydroxydecanoic Acid by Diffusion | W-Hydroxydecanoicacid [endoplasmic reticulum] ⇌ W-Hydroxydecanoicacid [cytosol] | several | - | - | 10331655, 11478366
Fatty Acid Omega Oxidation (W-Ohmc10->Dc10) | H2O + 2 NAD+ + W-Hydroxydecanoicacid → 3 H+ + 2 NADH + Sebacicacid | cytosol | - | ALDH3A2 and ADH5 | -
Activation of Sebacic Acidd | ATP + CoA + Sebacicacid → AMP + PPi + Sebacoyl Coenzyme A | cytosol | - | - | 16103133 Closed in the default model.
Transport of Dodecenoyl Carnitine into Extra Cellular Space | Dodecenoyl Carnitine [cytosol] → Dodecenoyl Carnitine [extracellular] | several | - | - | 20026021 Closed in the default model.
Transport of Decadienoyl Carnitine into the Extra Cellular Space | Decadienoyl Carnitine [cytosol] → Decadienoyl Carnitine [extracellular] | several | - | - | 21215187 Closed in the default model.
Absorption Or Uptake of 13-Docosenoic Acid into Cells | ATP [cytosol] + cis-erucic acid [extracellular] + CoA [cytosol] → AMP [cytosol] + PPi [cytosol] + 13-Docosenoyl Coenzyme A [cytosol] | several | - | SLC27A5 or SLC27A6 or SLC27A1 or SLC27A2 or SLC27A3 or SLC27A4 | 16868315, 17901542, 16357361, 17495600 Closed in the default model.
Transport of Docosanoic Acid by Diffusion | behenic acid [cytosol] ⇌ behenic acid [endoplasmic reticulum] | several | - | - | 10331655, 11478365
Fatty Acid Omega Oxidation by Hydroxylases (C22->C22Dc), Endoplasmatic Reticulum | behenic acid + 2 H+ + 3 NADPH + 3 O2 → 4 H2O + 3 NADP+ + Docosanedioicacid | endoplasmic reticulum | - | CYP4F2 and CYP4F3 | 15716582, 19783438 Closed in the default model.
Transport of Docosanedioic Acid by Diffusion | Docosanedioicacid [endoplasmic reticulum] → Docosanedioicacid [cytosol] | several | - | - | 10331655, 11478366 Closed in the default model.
Excretion of Docosanedioic Acid | Docosanedioicacid [cytosol] ⇌ Docosanedioicacid [extracellular] | several | - | - | 15716582
Fatty Acid Omega Oxidation (C22->W-Ohc22), Endoplasmatic Reticulum | behenic acid + NADPH + O2 → H2O + NADP+ + W-Hydroxydocosanoicacid | endoplasmic reticulum | - | CYP4F2 and CYP4F3 | 15716582, 19783438
Transport of W-Hydroxydocosanoic Acid by Diffusion | W-Hydroxydocosanoicacid [endoplasmic reticulum] ⇌ W-Hydroxydocosanoicacid [cytosol] | several | - | - | 10331655, 11478366
Fatty Acid Omega Oxidation (W-Ohc22->C22Dc) | H2O + 2 NAD+ + W-Hydroxydocosanoicacid → 2 H+ + 2 NADH + Docosanedioicacid | cytosol | - | ALDH3A2 and ADH5 | 15716582
Fatty Acid Beta Oxidation (C10:1->C8:0), Peroxisomal | (2E)-decenoyl-CoA + CoA + H2O + NAD+ → acetyl-CoA + H+ + NADH + octanoyl-CoA | peroxisome | - | ACAA1 and EHHADH and HSD17B4 | 20558530
Fatty Acid Beta Xoidation (C12:1->C10), Peroxisomal | (2E)-dodecenoyl-CoA + CoA + H2O + NAD+ → acetyl-CoA + decanoyl-CoA + H+ + NADH | peroxisome | - | ACAA1 and EHHADH and HSD17B4 | 10709653, 11296696, 11330072, 16766224
Fatty Acid Alpha Oxidation (2-Hydroxyphytanoyl Coenzyme A) (NADP), Peroxisomal | 2-hydroxyphytanoyl-CoA + H2O + NADP+ → formyl-CoA + 2 H+ + NADPH + pristanic acid | peroxisome | - | ALDH3A2 and HACL1 | 11356164, 8144536
Fatty Acid Alpha Oxidation (2-Hydroxyphytanoyl Coenzyme A) (NAD), Peroxisomal | 2-hydroxyphytanoyl-CoA + H2O + NAD+ → formyl-CoA + 2 H+ + NADH + pristanic acid | peroxisome | - | ALDH3A2 and HACL1 | 11591435
Fatty Acid Omega Oxidation (C16->W-Ohc16), Endoplasmatic Reticulum | H+ + NADPH + O2 + palmitate → H2O + NADP+ + 16-hydroxyhexadecanoic acid | endoplasmic reticulum | - | CYP4F2 and CYP4F3 | 4703570, 9827430, 15060085 Closed in the default model.
Transport of W-Hydroxypalmitic Acid by Diffusion | 16-hydroxyhexadecanoic acid [endoplasmic reticulum] → 16-hydroxyhexadecanoic acid [cytosol] | several | - | - | 10331655, 11478366 Closed in the default model.
Fatty Acid Omega Oxidation (W-Ohc16->C16Dc) | 16-hydroxyhexadecanoic acid + H2O + 2 NAD+ → 3 H+ + 2 NADH + Hexadecanediocacid | cytosol | - | ALDH3A2 and ADH5 | 15060085, 4062873
Transport of Hexadecanedioc Acid by Diffusion | Hexadecanediocacid [cytosol] ⇌ Hexadecanediocacid [endoplasmic reticulum] | several | - | - | 10331655, 11478366
Fatty Acid Activation (C16Dc), Endoplasmatic Reticulum | ATP + CoA + Hexadecanediocacid → AMP + PPi + Hexadecanedioyl Coenzyme A | endoplasmic reticulum | - | ACSL5 | 15060085, 4062873
Transport of Hexadecanedioyl Coa | Hexadecanedioyl Coenzyme A [endoplasmic reticulum] ⇌ Hexadecanedioyl Coenzyme A [cytosol] | several | - | DBI | 20511713, 11859412, 16908521, 8001684
Transport of Hexadecanedioyl Coa | Hexadecanedioyl Coenzyme A [endoplasmic reticulum] → Hexadecanedioyl Coenzyme A [peroxisome] | several | - | DBI | 20511713, 11859412, 16908521, 8001684
Fatty Acid Beta Oxidation (C16Dc->C14Dc), Peroxisomal | CoA + H2O + NAD+ + O2 + Hexadecanedioyl Coenzyme A → acetyl-CoA + H+ + H2O2 + NADH + Tetradecanedioyl Coenzyme A | peroxisome | - | ACAA1 and EHHADH and HSD17B4 and ACOX1 | 15060085, 9827430
Fatty Acid Beta Oxidation (C14Dc->C12Dc), Peroxisomal | CoA + H2O + NAD+ + O2 + Tetradecanedioyl Coenzyme A → acetyl-CoA + H+ + H2O2 + NADH + Dodecanedioyl Coenzyme A | peroxisome | - | ACAA1 and EHHADH and HSD17B4 and ACOX1 | 15060085, 9827430, 12651823
Thioesterification of Dodecanedioyl Coenzyme A for Release into Cytosol | H2O + Dodecanedioyl Coenzyme A → CoA + H+ + Dodecanedioic Acid | peroxisome | - | ACOT8 | 15007068, 18538142, 16141203
Transport of Dodecanedioic Acid by Diffusion | Dodecanedioic Acid [peroxisome] ⇌ Dodecanedioic Acid [cytosol] | several | - | - | 20086080, 16829065, 19801636, 10446294
Activation of Dodecanedioic Acid | ATP + CoA + Dodecanedioic Acid → AMP + PPi + Dodecanedioyl Coenzyme A | cytosol | - | - | 16103133 Closed in the default model.
Fatty Acid Beta Oxidation (C12Dc->C10Dc), Peroxisomal | CoA + H2O + NAD+ + O2 + Dodecanedioyl Coenzyme A → acetyl-CoA + H+ + H2O2 + NADH + Sebacoyl Coenzyme A | peroxisome | - | ACAA1 and EHHADH and HSD17B4 and ACOX1 | 15060085, 9827430, 20543534
Fatty Acid Beta Oxidation (C10Dc->C8Dc) | CoA + H2O + NAD+ + O2 + Sebacoyl Coenzyme A → acetyl-CoA + H+ + H2O2 + NADH + Suberyl Coenzyme A | peroxisome | - | ACAA1 and EHHADH and HSD17B4 and ACOX1 | 15060085, 9827430
Fatty Acid Beta Oxidation (C8Dc->C6Dc), Peroxisomal | CoA + H2O + NAD+ + O2 + Suberyl Coenzyme A → acetyl-CoA + H+ + H2O2 + NADH + Adipoyl Coenzyme A | peroxisome | - | ACAA1 and EHHADH and HSD17B4 and ACOX1 | 15060085, 9827430
Production of Adipoyl Carnitine | L-carnitine + Adipoyl Coenzyme A → CoA + Adipoyl Carnitine | peroxisome | - | CROT | 15060085, 18264800, 20560540 Closed in the default model.
Transport of Adipoyl Carnitine into Cytosol | Adipoyl Carnitine [peroxisome] → Adipoyl Carnitine [cytosol] | several | - | SLC25A20 | 18264800 Closed in the default model.
Thioesterification of Adipoyl Coenzyme A for Release into Cytosol | H2O + Adipoyl Coenzyme A → CoA + H+ + Adipic Acid | peroxisome | - | ACOT8 | 15007068, 18538142, 16141203
Transport into Cytosol (Diffusion) | Adipic Acid [peroxisome] ⇌ Adipic Acid [cytosol] | several | - | - | 20086080, 16829065, 19801636, 10446294
Activation of Adipic Acid for Formation of Adipoyl Carnitine | ATP + CoA + Adipic Acid → AMP + PPi + Adipoyl Coenzyme A | cytosol | - | - | 16103133 Closed in the default model.
Fatty Acid Beta Oxidation (C6Dc->C4Dc), Peroxisomal | CoA + H2O + NAD+ + O2 + Adipoyl Coenzyme A → acetyl-CoA + H+ + H2O2 + NADH + succinyl-CoA | peroxisome | - | ACAA1 and EHHADH and HSD17B4 and ACOX1 | 15060085, 9827430
Production of Succinyl Carnitine | L-carnitine + succinyl-CoA ⇌ CoA + Succinyl Carnitine | peroxisome | - | CROT | 15060085, 18264800, 20560540
Thioesterification of Succinyl Coenzyme A for Release into Cytosol | H2O + succinyl-CoA → CoA + H+ + succinate | peroxisome | - | ACOT8 or ACOT4 | 15007068, 18538142, 16141203 Closed in the default model.
Formation of 3-Hydroxy-Adipoyl Coa | H2O + O2 + Adipoyl Coenzyme A → H2O2 + 3-Hydroxy-Adipoyl Coenzyme A | peroxisome | 1.3.3.6, 4.2.1.17 | (EHHADH and ACOX1) or (ECH1 and ACOX1) | 2739576 Closed in the default model.
Formation of 3-Hydroxy-Adipate | H2O + 3-Hydroxy-Adipoyl Coenzyme A → CoA + H+ + 3-Hydroxy-Adipate | peroxisome | - | - | 2739576 Closed in the default model.
Thioesterification of Suberyl Coenzyme A for Release into Cytosol | H2O + Suberyl Coenzyme A → CoA + H+ + Suberic Acid | peroxisome | - | ACOT8 | 15007068, 18538142, 16141203
Transport of Suberic Acid into Cytosol (Diffusion) | Suberic Acid [peroxisome] ⇌ Suberic Acid [cytosol] | several | - | - | 20086080, 16829065, 19801636, 10446294
Activation of Suberic Acid for Formation of Suberyl Carnitine | ATP + CoA + Suberic Acid → AMP + PPi + Suberyl Coenzyme A | cytosol | - | - | 16103133 Closed in the default model.
Production of Suberyl Carnitine | L-carnitine + Suberyl Coenzyme A → CoA + Suberyl Carnitine | peroxisome | - | CROT | 15060085, 18264800, 20560540 Closed in the default model.
Transport of Suberyl Carnitine into Cytosol | Suberyl Carnitine [peroxisome] → Suberyl Carnitine [cytosol] | several | - | SLC25A20 | 18264800 Closed in the default model.
Formation of 3-Hydoxy-Suberyl Coa | H2O + O2 + Suberyl Coenzyme A → H2O2 + 3-Hydoxy-Suberyl Coenzyme A | peroxisome | 1.3.3.6, 4.2.1.17 | (EHHADH and ACOX1) or (ECH1 and ACOX1) | - Closed in the default model.
Formation of 3-Hydoxy-Suberic Acid | H2O + 3-Hydoxy-Suberyl Coenzyme A → CoA + H+ + 3-Hydoxy-Suberic Acid | peroxisome | - | - | - Closed in the default model.
Production of Sebacoyl Carnitine | L-carnitine + Sebacoyl Coenzyme A → CoA + Sebacoyl Carnitine | peroxisome | - | CROT | 15060085, 18264800, 20560540 Closed in the default model.
Transport of Sebacoyl Carnitine into Cytosol | Sebacoyl Carnitine [peroxisome] → Sebacoyl Carnitine [cytosol] | several | - | SLC25A20 | 18264800 Closed in the default model.
Thioesterification of Sebacoylcoa for Release into Cytosol | H2O + Sebacoyl Coenzyme A → CoA + H+ + Sebacicacid | peroxisome | - | ACOT8 | 15007068, 18538142, 16141203 Closed in the default model.
Transport of Sebacic Acid into Cytosol (Diffusion) | Sebacicacid [peroxisome] → Sebacicacid [cytosol] | several | - | - | 20086080, 16829065, 19801636, 10446294 Closed in the default model.
Formation of 3-Hydroxy-Sebacoyl Coa | H2O + O2 + Sebacoyl Coenzyme A → H2O2 + 3-Hydroxy-Sebacoyl Coenzyme A | peroxisome | 1.3.3.6, 4.2.1.17 | (EHHADH and ACOX1) or (ECH1 and ACOX1) | 8295400, 14708889, 1444166 Closed in the default model.
Formation of 3-Hydroxy-Sebacic Acid | H2O + 3-Hydroxy-Sebacoyl Coenzyme A → CoA + H+ + 3-Hydroxy-Sebacic Acid | peroxisome | - | - | 8295400, 14708889, 1444166 Closed in the default model.
Production of Dodecanedioyl Carnitine | L-carnitine + Dodecanedioyl Coenzyme A ⇌ CoA + Dodecanedioyl Carnitine | peroxisome | - | CROT | 15060085, 18264800, 20560540
Fatty Acid Beta Oxidation (C17->C15), Mitochondrial | CoA + FAD + H2O + heptadecanoyl-CoA + NAD+ → acetyl-CoA + FADH2 + H+ + NADH + pentadecanoyl-CoA | mitochondria | - | ACADVL and HADHA and HADHB | 18391478
Beta Oxidation of Long Chain Fatty Acid (Odd Chain) | 6 CoA + 6 FAD + 6 H2O + 6 NAD+ + pentadecanoyl-CoA → 6 acetyl-CoA + 6 FADH2 + 6 H+ + 6 NADH + propanoyl-CoA | mitochondria | 1.3.99.3 | ACADM or ACADS | 2565344 Closed in the default model.
Fatty Acid Beta Oxidation (C15->C13), Mitochondrial | CoA + FAD + H2O + NAD+ + pentadecanoyl-CoA → acetyl-CoA + FADH2 + H+ + NADH + Tridecanoyl Coenzyme A | mitochondria | - | ACADVL and HADHA and HADHB | 18391478
Fatty Acid Beta Oxidation (C13->C11), Mitochondrial | CoA + FAD + H2O + NAD+ + Tridecanoyl Coenzyme A → acetyl-CoA + FADH2 + H+ + NADH + Undecanoyl Coenzyme A | mitochondria | - | ACADVL and HADHA and HADHB | 18391478
Fatty Acid Beta Oxidation (C11->C9), Mitochondrial | CoA + FAD + H2O + NAD+ + Undecanoyl Coenzyme A → acetyl-CoA + FADH2 + H+ + NADH + Nonanoyl Coenzyme A | mitochondria | - | ACADM and ECHS1 and HADH and ACAA2 | 18391478
Fatty Acid Beta Oxidation (C9->C7), Mitochondrial | CoA + FAD + H2O + NAD+ + Nonanoyl Coenzyme A → acetyl-CoA + FADH2 + H+ + NADH + Heptanoyl Coenzyme A | mitochondria | - | ACADM and ECHS1 and HADH and ACAA2 | 18391478
Fatty Acid Beta Oxidation (C7->C5), Mitochondrial | CoA + FAD + H2O + NAD+ + Heptanoyl Coenzyme A → acetyl-CoA + FADH2 + H+ + NADH + Pentanoyl Coenzyme A | mitochondria | - | ACADM and ECHS1 and HADH and ACAA2 | 18391478
Fatty Acid Beta Oxidation (C5->C3), Mitochondrial | CoA + FAD + H2O + NAD+ + Pentanoyl Coenzyme A → acetyl-CoA + FADH2 + H+ + NADH + propanoyl-CoA | mitochondria | - | ACADS and ECHS1 and HADH and ACAA2 | 10200137
Fatty Acid Beta Oxidation (C18:2->C16:2), Mitochondrial | CoA + FAD + H2O + linoleoyl-CoA + NAD+ → acetyl-CoA + FADH2 + H+ + NADH + 7,10-Hexadecadienoyl Coenzyme A | mitochondria | - | ACADVL and HADHA and HADHB | -
Fatty Acid Beta Oxidation (C16:2->C14:2), Mitochondrial | CoA + FAD + H2O + NAD+ + 7,10-Hexadecadienoyl Coenzyme A → acetyl-CoA + FADH2 + H+ + NADH + 5,8-Tetradecadienoyl Coenzyme A | mitochondria | - | ACADVL and HADHA and HADHB | 20195903, 20490924, 17143551
Fatty Acid Beta Oxidation (C18:2->C18:2Oh), Mitochondrial | FAD + H2O + linoleoyl-CoA → FADH2 + 3-Hydroxyoctadecadienoyl Coenzyme A | mitochondria | - | ACADVL and HADHA | 9510849
Transport of 3-Hydroxyoctadecadienoyl Coenzyme A from Mitochondria into Cytosol | 3-Hydroxyoctadecadienoyl Coenzyme A [mitochondria] ⇌ 3-Hydroxyoctadecadienoyl Coenzyme A [cytosol] | several | - | DBI | 20511713, 11859412, 16908521, 8001684
Fatty Acid Beta Oxidation (C22:5->C22:6), Mitochondrial | (4Z,7Z,10Z,13Z,16Z)-docosapentaenoyl-CoA + FAD → FADH2 + 2,4,7,10,13,16-Docosahexenoyl Coenzyme A | mitochondria | - | ACADVL | 17374501
Fatty Acid Beta Oxidation (C22:6->C22:5), Mitochondrial | H+ + NADPH + 2,4,7,10,13,16-Docosahexenoyl Coenzyme A → NADP+ + 3,7,10,13,16-Docosapentenoyl Coenzyme A | mitochondria | - | DECR1 | 7818482
Isomerization (C22:5), Mitochondrial | 3,7,10,13,16-Docosapentenoyl Coenzyme A → 2,7,10,13,16-Docosapentenoyl Coenzyme A | mitochondria | - | ECI1 | 15351645
Fatty Acid Beta Oxidation (C22:5->C20:4), Mitochondrial | CoA + H2O + NAD+ + 2,7,10,13,16-Docosapentenoyl Coenzyme A → acetyl-CoA + H+ + NADH + 5,8,11,14-Eicosatetraenoyl Coenzyme A | mitochondria | - | HADHA and HADHB | 20195903, 20490924, 17143551
Fatty Acid Beta Oxidation (C20:4->C18:4), Mitochondrial | CoA + FAD + H2O + NAD+ + 5,8,11,14-Eicosatetraenoyl Coenzyme A → acetyl-CoA + FADH2 + H+ + NADH + 3,6,9,12-Octadecatetraenoyl Coenzyme A | mitochondria | - | ACADVL and HADHA and HADHB | 20195903, 20490924, 17143551
Isomerization of (C18:4), Mitochondrial | 3,6,9,12-Octadecatetraenoyl Coenzyme A → 2,6,9,12-Octadecatetraenoyl Coenzyme A | mitochondria | - | ECI1 | 15351645
Fatty Acid Beta Oxidation (C18:4->C16:3), Mitochondrial | CoA + H2O + NAD+ + 2,6,9,12-Octadecatetraenoyl Coenzyme A → acetyl-CoA + H+ + NADH + 4,7,10-Hexadecatrienoyl Coenzyme A | mitochondria | - | HADHA and HADHB | 20195903, 20490924, 17143551
Fatty Acid Beta Oxidation (C22:6->C22:7), Mitochondrial | (4Z,7Z,10Z,13Z,16Z,19Z)-docosahexaenoyl-CoA + FAD → FADH2 + 2,4,7,10,13,16,19-Docosaheptenoyl Coenzyme A | mitochondria | - | ACADVL | 17374501
Fatty Acid Beta Oxidation (C22:7->C22:6), Mitochondrial | H+ + NADPH + 2,4,7,10,13,16,19-Docosaheptenoyl Coenzyme A → NADP+ + 3,7,10,13,16,19-Docosahexenoyl Coenzyme A | mitochondria | - | DECR1 | 7818482
Isomerization (C22:6), Mitochondrial | 3,7,10,13,16,19-Docosahexenoyl Coenzyme A → 2,7,10,13,16,19-Docosahexenoyl Coenzyme A | mitochondria | - | ECI1 | 15351645
Fatty Acid Beta Oxidation (C22:6->C20:5), Mitochondrial | CoA + H2O + NAD+ + 2,7,10,13,16,19-Docosahexenoyl Coenzyme A → acetyl-CoA + H+ + NADH + 5,8,11,14,17-Eicosapentenoyl Coenzyme A | mitochondria | - | ACADVL and HADHA and HADHB | 20195903, 20490924, 17143551
Fatty Acid Beta Oxidation (C20:5->C18:5), Mitochondrial | CoA + FAD + H2O + NAD+ + 5,8,11,14,17-Eicosapentenoyl Coenzyme A → acetyl-CoA + FADH2 + H+ + NADH + 3,6,9,12,15-Octadecapentenoyl Coenzyme A | mitochondria | - | ACADVL and HADHA and HADHB | 20195903, 20490924, 17143551
Isomerization (C18:5), Mitochondrial | 3,6,9,12,15-Octadecapentenoyl Coenzyme A → 2,6,9,12,15-Octadecapentenoyl Coenzyme A | mitochondria | - | ECI1 | 15351645
Fatty Acid Beta Oxidation (C18:5->C16:4), Mitochondrial | CoA + H2O + NAD+ + 2,6,9,12,15-Octadecapentenoyl Coenzyme A → acetyl-CoA + H+ + NADH + 4,7,10,13-Hexadecatetraenoyl Coenzyme A | mitochondria | - | ACADVL and HADHA and HADHB | 20195903, 20490924, 17143551
Hydrolysis of 5, 8, 11, 14, 17-Eicosapentenoylcoa to 5, 8, 11, 14, 17-Eicosapentenoic Acid | H2O + 5,8,11,14,17-Eicosapentenoyl Coenzyme A → CoA + H+ + 5,8,11,14,17-Eicosapentenoic Acid | mitochondria | 3.1.2.2 | ACOT7 or ACOT8 or ACOT13 or ACOT2 | 11755680 Closed in the default model.
Fatty Acid Beta Oxidation (C24:1->C22:1), Peroxisomal | (15Z)-tetracosenoyl-CoA + CoA + H2O + NAD+ + O2 → acetyl-CoA + H+ + H2O2 + NADH + 13-Docosenoyl Coenzyme A | peroxisome | - | ACAA1 and EHHADH and HSD17B4 and ACOX1 | 20626744
Fatty Acid Beta Oxidation (C22:1->C20:1), Peroxisomal | CoA + H2O + NAD+ + O2 + 13-Docosenoyl Coenzyme A → acetyl-CoA + H+ + H2O2 + NADH + 11-Eicosenoyl Coenzyme A | peroxisome | - | ACAA1 and EHHADH and HSD17B4 and ACOX1 | 20626744
Fatty Acid Beta Xoidation (C20:1->C18:1), Peroxisomal | CoA + H2O + NAD+ + O2 + 11-Eicosenoyl Coenzyme A → acetyl-CoA + H+ + H2O2 + NADH + 9-Octadecenoyl Coenzyme A | peroxisome | - | ACAA1 and EHHADH and HSD17B4 and ACOX1 | 20626744, 3821403
Fatty Acid Beta Xoidation (C18:1->C16:1), Peroxisomal | CoA + H2O + NAD+ + O2 + 9-Octadecenoyl Coenzyme A → acetyl-CoA + H+ + H2O2 + NADH + 7-Hexadecenoyl Coenzyme A | peroxisome | - | ACAA1 and EHHADH and HSD17B4 and ACOX1 | 10709653, 11296696, 11330072, 16766224, 3821403
Fatty Acid Beta Xoidation (C16:1->C14:1), Peroxisomal | CoA + H2O + NAD+ + O2 + 7-Hexadecenoyl Coenzyme A → acetyl-CoA + H+ + H2O2 + NADH + 5-Tetradecenoyl Coenzyme A | peroxisome | - | ACAA1 and EHHADH and HSD17B4 and ACOX1 | 10709653, 11296696, 11330072, 16766224
Fatty Acid Beta Xoidation (C14:1->C12:1), Peroxisomal | CoA + H2O + NAD+ + O2 + 5-Tetradecenoyl Coenzyme A → (3Z)-dodecenoyl-CoA + acetyl-CoA + H+ + H2O2 + NADH | peroxisome | - | ACAA1 and EHHADH and HSD17B4 and ACOX1 | 10709653, 11296696, 11330072, 16766224
Fatty Acid Beta Oxidation (C5->C5Oh), Mitochondrial | 3-methylcrotonyl-CoA + H2O → 3-Hydroxyisovaleryl Coenzyme A | mitochondria | - | - | 8582058
Transport of 3-Hydroxyisovalerylcoa from Mitochondria into the Cytosol | 3-Hydroxyisovaleryl Coenzyme A [mitochondria] ⇌ 3-Hydroxyisovaleryl Coenzyme A [cytosol] | several | - | DBI | 20511713, 11859412, 16908521, 8001684
Fatty Acid Beta Oxidation Trans (C18:2->C16:2), Mitochondrial | (6Z,9Z)-octadecadienoyl-CoA + CoA + FAD + H2O + NAD+ → acetyl-CoA + FADH2 + H+ + NADH + Trans7,10-Hexadecadienoyl Coenzyme A | mitochondria | - | ACADVL and HADHA and HADHB | 20195903, 20490924, 17143551
Fatty Acid Beta Oxidation (C16:2->C16:2Oh), Mitochondrial | FAD + H2O + Trans7,10-Hexadecadienoyl Coenzyme A → FADH2 + 3-Hydroxy Trans7,10-Hexadecadienoyl Coenzyme A | mitochondria | - | ACADVL and HADHA | 21281499
Transport of 3-Hydroxy Trans7, 10-Hexadecadienoylcoa from Mitochondria into Cytosol | 3-Hydroxy Trans7,10-Hexadecadienoyl Coenzyme A [mitochondria] ⇌ 3-Hydroxy Trans7,10-Hexadecadienoyl Coenzyme A [cytosol] | several | - | DBI | 20511713, 11859412, 16908521, 8001684
Fatty Acid Beta Oxidation Trans (C16:2->C14:2), Mitochondrial | CoA + FAD + H2O + NAD+ + Trans7,10-Hexadecadienoyl Coenzyme A → acetyl-CoA + FADH2 + H+ + NADH + Trans5,8Tetradecadienoyl Coenzyme A | mitochondria | - | ACADVL and HADHA and HADHB | 20195903, 20490924, 17143551
Fatty Acid Beta Oxidation (C14:2->C14:2Oh), Mitochondrial | FAD + H2O + Trans5,8Tetradecadienoyl Coenzyme A → FADH2 + 3-Hydroxy Trans5,8Tetradecadienoyl Coenzyme A | mitochondria | - | ACADVL and HADHA | 21281499
Transport of 3-Hydroxytetradeca Dienoyl Coenzyme A from Mitochondria into Cytosol | 3-Hydroxy Trans5,8Tetradecadienoyl Coenzyme A [mitochondria] ⇌ 3-Hydroxy Trans5,8Tetradecadienoyl Coenzyme A [cytosol] | several | - | DBI | 20511713, 11859412, 16908521, 8001684
Fatty Acid Beta Oxidation Trans (C14:2->C12:2), Mitochondrial | CoA + FAD + H2O + NAD+ + Trans5,8Tetradecadienoyl Coenzyme A → acetyl-CoA + FADH2 + H+ + NADH + Trans3,6Dodecadienoyl Coenzyme A | mitochondria | - | ACADVL and HADHA and HADHB | 20195903, 20490924, 17143551
Isomerization Trans (C12:2), Mitochondrial | Trans3,6Dodecadienoyl Coenzyme A → Trans2,6Dodecadienoyl Coenzyme A | mitochondria | - | ECI1 | 15351645
Fatty Acid Beta Oxidation Trans (C12:2->C10:1), Mitochondrial | CoA + H2O + NAD+ + Trans2,6Dodecadienoyl Coenzyme A → acetyl-CoA + H+ + NADH + Trans4Decenoyl Coenzyme A | mitochondria | - | ECHS1 and HADH and ACAA2 | 20195903, 20490924, 17143551
Fatty Acid Beta Oxidation Trans (C10:1->C10:2), Mitochondrial | FAD + Trans4Decenoyl Coenzyme A → FADH2 + Cis2Trans4Decadienoyl Coenzyme A | mitochondria | - | ACADM | 15337167
Fatty Acid Beta Oxidation Trans (C10:2->C10:1), Mitochondrial | H+ + NADPH + Cis2Trans4Decadienoyl Coenzyme A → NADP+ + trans-3-decenoyl-CoA | mitochondria | - | DECR1 | 7818482
Hydrolysis of Trans7, 10-Hexadecadienoylcoa to 7Z, 10Z-Hexadecadienoic Acid | H2O + Trans7,10-Hexadecadienoyl Coenzyme A → CoA + H+ + 7Z,10Z-Hexadecadienoic Acid | mitochondria | 3.1.2.2 | ACOT7 or ACOT8 or ACOT13 or ACOT2 | 11755680 Closed in the default model.
Transport of Glutaryl Coenzyme A from Mitochondria into Cytosol | glutaryl-CoA [mitochondria] ⇌ glutaryl-CoA [cytosol] | several | - | DBI | 20511713, 11859412, 16908521, 8001684
Transport of Isovaleryl Coenzyme A from Mitochondria into Cytosol | isovaleryl-CoA [mitochondria] → isovaleryl-CoA [cytosol] | several | - | DBI | 20511713, 11859412, 16908521, 8001684
Uptake of Vaccenic Acid | ATP [cytosol] + cis-vaccenic acid [extracellular] + CoA [cytosol] → AMP [cytosol] + PPi [cytosol] + 11-Octadecenoyl Coenzyme A [cytosol] | several | - | SLC27A5 or SLC27A6 or SLC27A1 or SLC27A2 or SLC27A3 or SLC27A4 | 16868315, 17901542, 16357361, 17495600 Closed in the default model.
Transport of 3-Hydroxy-Octadecenoyl Carnitine into Extra Cellular Space | 3-Hydroxy-Octadecenoyl Carnitine [cytosol] → 3-Hydroxy-Octadecenoyl Carnitine [extracellular] | several | - | - | 19720082 Closed in the default model.
Activation of Succinate | ATP + CoA + succinate → AMP + PPi + succinyl-CoA | cytosol | - | - | 16103133 Closed in the default model.
Transport of Myristoyl Carnitine into Extra Cellular Space | tetradecenoylcarnitine(5) [cytosol] → tetradecenoylcarnitine(5) [extracellular] | several | - | - | 19720082 Closed in the default model.
Transport of Tetradecenoyl Carnitine into Extra Cellular Space | Tetradecenoyl Carnitine [cytosol] → Tetradecenoyl Carnitine [extracellular] | several | - | - | 19720082 Closed in the default model.
Acylcoa Hydrolase, Cis, Cis-11, 14-Eicosadienoyl Coenzyme A | (11Z,14Z)-eicosadienoyl-CoA + H2O → CoA + H+ + Cis,Cis-11,14-Eicosadienoic Acid | cytosol | 3.1.2.2 | - | -
Acylcoa Hydrolase, Cytosolic | H2O + hexanoyl-CoA → CoA + H+ + Hexanoate (N-C6:0) | cytosol | 3.1.2.2 | - | - Closed in the default model.
Hydrolysis of Tetradecadienoyl Coenzyme A to Cis-5, 8-Tetradecadienoic Acid | H2O + Tetradecadienoyl Coenzyme A → CoA + H+ + Cia-5,8, Tetradecadienoic Acid | cytosol | 3.1.2.2 | - | - Closed in the default model.
Hydrolysis of Fatty Acyl Coenzyme A (14:1) | H2O + Tetradecenoyl Coenzyme A (N-C14:1) → (9E)-tetradecenoic acid + CoA + H+ | cytosol | - | ACOT1 | - Closed in the default model.
Formation of Hexanoic Acid | H2O + hexanoyl-CoA → CoA + H+ + hexanoic acid | cytosol | - | - | 8371066 Closed in the default model.
Formation of 5-Hydroxy-Hexanoate | H+ + hexanoic acid + NADPH + O2 → H2O + NADP+ + 5-Hydroxyhexanoic Acid | cytosol | - | - | 8371066 Closed in the default model.
Formation of 7-Hydroxy-Octanoate | H+ + NADPH + O2 + octanoic acid → H2O + NADP+ + 7-Hydroxy-Octanoate | cytosol | - | - | 8799296, 2094705 Closed in the default model.
Formation of Ethylmalonyl Coa | butyryl-CoA + CO2 → H+ + Ethylmalonyl Coenzyme A | cytosol | - | - | 500826, 8283379, 22133302, 8725270 Closed in the default model.
Formation of Ethylmalonic Acid | H2O + Ethylmalonyl Coenzyme A → CoA + H+ + Ethylmalonic Acid | cytosol | - | - | 500826, 8283379, 22133302, 8725270 Closed in the default model.
Formation of Methyl-Succinyl Coa | Ethylmalonyl Coenzyme A → Methyl-Succinyl Coenzyme A | cytosol | 1.1.1.27 | - | 8799296, 2094705 Closed in the default model.
Formation of Methyl-Succinate | H2O + Methyl-Succinyl Coenzyme A → CoA + H+ + Methyl-Succinate | cytosol | - | - | 8799296, 2094705 Closed in the default model.
Dehydrogenation of Heptadecanoyl Coa | FAD + heptadecanoyl-CoA → FADH2 + Trans-Delta-2-Heptadecanoyl Coenzyme A | mitochondria | 1.3.8.8 | ACADL | - Closed in the default model.
Hydrolysis of Heptadecenoyl Coa | H2O + Trans-Delta-2-Heptadecanoyl Coenzyme A → CoA + H+ + Trans-Delta-2-Heptadecanoic Acid | mitochondria | 3.1.2.2 | ACOT7 or ACOT8 or ACOT13 or ACOT2 | 11755680 Closed in the default model.
Hydrolysis of Trans, Cis, Cis-2, 11, 14-Eicosatrienoyl Coenzyme A to Trans, Cis, Cis-2, 11, 14-Eicosatrienoic Acid | H2O + trans,cis,cis-2,11,14-eicosatrienoyl-CoA → CoA + H+ + Trans,Cis,Cis-2,11,14-Eicosatrienoic Acid | cytosol | 3.1.2.2 | ACOT7 or ACOT13 or ACOT11 or ACOT1 | 11755680 Closed in the default model.
Electron Transfer Flavoprotein | FADH2 + Electron Transfer Flavoprotein Oxidized → FAD + Electron Transfer Flavoprotein Reduced | mitochondria | - | ETFB and ETFA | 3170610, 7601336
Electron Transfer Flavoprotein-Ubiquinone Oxidoreductase | ubiquinone + Electron Transfer Flavoprotein Reduced → ubiquinol + Electron Transfer Flavoprotein Oxidized | mitochondria | 1.5.5.1 | ETFDH | 10444348, 12049629
Peroxisomal Acyl Coenzyme A Thioesterase | H2O + phytanoyl-CoA → CoA + H+ + Phytanate | peroxisome | - | ACOT2 | 10944470 Closed in the default model.
Fatty Acid Activation (C16Br), Peroxisomal | ATP + CoA + Phytanate → AMP + phytanoyl-CoA + PPi | peroxisome | - | SLC27A2 | 11591435 Closed in the default model.
Boundary reactions, extracellular, both ways: Cis,Cis-11,14-Eicosadienoic Acid.

Subsystem: Fatty acid oxidation